One subsystem of CHCC6086 (Chrats-Melkonian/mi_cheese), a genome-scale metabolic model of an organism or community that the file does not name: 41 reactions and 1 gene.
The model file names no subsystems; reactions are grouped by the subsystem or pathway that their identifiers have in BiGG, VMH, KEGG or MetaCyc, so a group may be only a fragment of its pathway.

- 5-Dehydro-D-gluconate [extracellular space] <-> 5-Dehydro-D-gluconate [periplasm]. 5-Dehydro-D-gluconate transport via diffusion (extracellular to periplasm), no gene assigned.
- 4-Aminobutanoate [extracellular space] <-> 4-Aminobutanoate [periplasm]. 4-aminobutyrate transport via diffusion (extracellular to periplasm), no gene assigned.
- Adenine [extracellular space] <-> Adenine [periplasm]. Adenine transport via diffusion (extracellular to periplasm), no gene assigned.
- L-Alanine [extracellular space] <-> L-Alanine [periplasm]. L-alanine transport via diffusion (extracellular to periplasm), no gene assigned.
- N-Acetyl-D-glucosamine(anhydrous)N-Acetylmuramic acid [extracellular space] <-> N-Acetyl-D-glucosamine(anhydrous)N-Acetylmuramic acid [periplasm]. GlcNAc-anhMurNAc transport via diffusion (extracellular to periplasm), no gene assigned.
- L-Arabinose [extracellular space] <-> L-Arabinose [periplasm]. L-arabinose transport via diffusion (extracellular to periplasm), no gene assigned.
- L-Aspartate [extracellular space] <-> L-Aspartate [periplasm]. L-aspartate transport via diffusion (extracellular to periplasm), no gene assigned.
- Beta-Alanine [extracellular space] <-> Beta-Alanine [periplasm]. Beta-alanine transport via diffusion (extracellular to periplasm), no gene assigned.
- Cadmium [extracellular space] <-> Cadmium [periplasm]. Cadmium (Cd+2) transport via diffusion (extracellular to periplasm), no gene assigned.
- Cys-Gly [extracellular space] <-> Cys-Gly [periplasm]. L-Cysteinylglycine transport via diffusion (extracellular to periplasm), no gene assigned.
- Choline [extracellular space] <-> Choline [periplasm]. Choline transport via diffusion (extracellular to periplasm), no gene assigned.
- Cellobiose [extracellular space] <-> Cellobiose [periplasm]. Cellobiose transport transport via diffusion extracellular to periplasm, encoded by CHCC6086_ID_2_72.
- Cellobiose [periplasm] -> Cellobiose [cytosol]. Cellobiose transport via permease, no gene assigned.
- Chloride [extracellular space] <-> Chloride [periplasm]. Chloride (Cl-1) transport via diffusion (extracellular to periplasm), no gene assigned.
- L-Carnitine [extracellular space] <-> L-Carnitine [periplasm]. L-carnitine transport via diffusion (extracellular to periplasm), no gene assigned.
- Cu+ [extracellular space] <-> Cu+ [periplasm]. Copper (Cu+1) transport via diffusion (extracellular to periplasm), no gene assigned.
- D Arabinose [extracellular space] <-> D Arabinose [periplasm]. D-arabinose transport via diffusion (extracellular to periplasm), encoded by CHCC6086_ID_2_72.
- D-Serine [extracellular space] <-> D-Serine [periplasm]. D-serine transport via diffusion (extracellular to periplasm), no gene assigned.
- D-Fructose [extracellular space] <-> D-Fructose [periplasm]. D-fructose transport via diffusion (extracellular to periplasm), no gene assigned.
- Sn-Glycero-3-phosphoethanolamine [extracellular space] <-> Sn-Glycero-3-phosphoethanolamine [periplasm]. Glycero-3-phosphoethanolamine transport via diffusion (extracellular to periplasm), no gene assigned.
- L-Galactonate [extracellular space] <-> L-Galactonate [periplasm]. L-galactonate transport via diffusion (extracellular to periplasm), no gene assigned.
- D-Gluconate [extracellular space] <-> D-Gluconate [periplasm]. D-gluconate transport via diffusion (extracellular to periplasm), no gene assigned.
- Glycine [extracellular space] <-> Glycine [periplasm]. Glycine transport via diffusion (extracellular to periplasm), no gene assigned.
- H2O [extracellular space] <-> H2O [periplasm]. H2O transport via diffusion (extracellular to periplasm), spontaneous (no gene).
- Hydrogen sulfide [extracellular space] <-> Hydrogen sulfide [periplasm]. H2s transport via diffusion (extracellular to periplasm), no gene assigned.
- Hexanoate (n-C6:0) [extracellular space] <-> Hexanoate (n-C6:0) [periplasm]. Hexanoate transport via diffusion (extracellular to periplasm), no gene assigned.
- L-Lysine [extracellular space] <-> L-Lysine [periplasm]. L-lysine transport via diffusion (extracellular to periplasm), no gene assigned.
- Magnesium [extracellular space] <-> Magnesium [periplasm]. Magnesium (Mg+2) transport via diffusion (extracellular to periplasm), no gene assigned.
- D-Mannitol [extracellular space] <-> D-Mannitol [periplasm]. Mannitol transport via diffusion (extracellular to periplasm), no gene assigned.
- Mn2+ [extracellular space] <-> Mn2+ [periplasm]. Manganese (Mn+2) transport via diffusion (extracellular to periplasm), no gene assigned.
- Ammonium [extracellular space] <-> Ammonium [periplasm]. Ammonia transport via diffusion (extracellular to periplasm), spontaneous (no gene).
- Ornithine [extracellular space] <-> Ornithine [periplasm]. Ornithine transport via diffusion (extracellular to periplasm), no gene assigned.
- Phosphoenolpyruvate [extracellular space] <-> Phosphoenolpyruvate [periplasm]. Phosphoenolpyruvate transport via diffusion extracellular to periplasm, no gene assigned.
- L-Phenylalanine [extracellular space] <-> L-Phenylalanine [periplasm]. L-phenylalanine transport via diffusion (extracellular to periplasm), no gene assigned.
- Pyruvate [extracellular space] <-> Pyruvate [periplasm]. Pyruvate transport via diffusion (extracellular to periplasm), no gene assigned.
- D-Ribose [extracellular space] <-> D-Ribose [periplasm]. Ribose transport via diffusion (extracellular to periplasm), no gene assigned.
- Salicin [extracellular space] <-> Salicin [periplasm]. Salicin transport transport via diffusion extracellular to periplasm, encoded by CHCC6086_ID_2_72.
- Sulfite [extracellular space] <-> Sulfite [periplasm]. Sulfite transport via diffusion (extracellular to periplasm), no gene assigned.
- L-Tryptophan [extracellular space] <-> L-Tryptophan [periplasm]. L-tryptophan transport via diffusion (extracellular to periplasm), no gene assigned.
- Thiosulfate [extracellular space] <-> Thiosulfate [periplasm]. Thiosulfate transport via diffusion (extracellular to periplasm), no gene assigned.
- L-Tyrosine [extracellular space] <-> L-Tyrosine [periplasm]. L-tyrosine transport via diffusion (extracellular to periplasm), no gene assigned.

Subsystem: Transport, Outer Membrane Porin